Cardiolipin Biosynthesis CL(16:1(9Z)/14:0/22:5(4Z,7Z,10Z,13Z,16Z)/22:5(4Z,7Z,10Z,13Z,16Z)) (SMP0209503)

Organism: Homo sapiens
Category: Metabolic

Description
Cardiolipin (CL) is an important component of the inner mitochondrial membrane where it constitutes about 20% of the total lipid composition. It is essential for the optimal function of numerous enzymes that are involved in mitochondrial energy metabolism (Wikipedia). Cardiolipin biosynthesis occurs mainly in the mitochondria, but there also exists an alternative synthesis route for CDP-diacylglycerol that takes place in the endoplasmic reticulum. This second route may supplement this pathway. All membrane-localized enzymes are coloured dark green in the image. First, dihydroxyacetone phosphate (or glycerone phosphate) from glycolysis is used by the cytosolic enzyme glycerol-3-phosphate dehydrogenase [NAD(+)] to synthesize sn-glycerol 3-phosphate. Second, the mitochondrial outer membrane enzyme glycerol-3-phosphate acyltransferase esterifies an acyl-group to the sn-1 position of sn-glycerol 3-phosphate to form 1-acyl-sn-glycerol 3-phosphate (lysophosphatidic acid or LPA). Third, the enzyme 1-acyl-sn-glycerol-3-phosphate acyltransferase converts LPA into phosphatidic acid (PA or 1,2-diacyl-sn-glycerol 3-phosphate) by esterifying an acyl-group to the sn-2 position of the glycerol backbone. PA is then transferred to the inner mitochondrial membrane to continue cardiolipin synthesis. Fourth, magnesium-dependent phosphatidate cytidylyltransferase catalyzes the conversion of PA into CDP-diacylglycerol. Fifth, CDP-diacylglycerol--glycerol-3-phosphate 3-phosphatidyltransferase synthesizes phosphatidylglycerophosphate (PGP). Sixth, phosphatidylglycerophosphatase and protein-tyrosine phosphatase dephosphorylates PGP to form phosphatidylglycerol (PG). Last, cardiolipin synthase catalyzes the synthesis of cardiolipin by transferring a phosphatidyl group from a second CDP-diacylglycerol to PG. It requires a divalent metal cation cofactor.

Proteins
Glycerol-3-phosphate dehydrogenase [NAD(+)], cytoplasmic (GPD1, P21695); 1-Acyl-sn-glycerol-3-phosphate acyltransferase epsilon (AGPAT5, Q9NUQ2); Phosphatidate cytidylyltransferase 2 (CDS2, O95674); CDP-diacylglycerol--glycerol-3-phosphate 3-phosphatidyltransferase, mitochondrial (PGS1, Q32NB8); Phosphatidylglycerophosphatase and protein-tyrosine phosphatase 1 (PTPMT1, Q8WUK0); Cardiolipin synthase (CRLS1, Q9UJA2); Glycerol-3-phosphate acyltransferase

Genes in the diagram
GPAM

Metabolites
CDP-DG(16:1(9Z)/14:0); CDP-DG(22:5(4Z,7Z,10Z,13Z,16Z)/22:5(4Z,7Z,10Z,13Z,16Z)); Coenzyme A; Cytidine monophosphate; Cytidine triphosphate; Dihydroxyacetone phosphate; Glycerol 3-phosphate; Hydrogen Ion; LysoPA(16:1(9Z)/0:0); NAD; NADH; PA(16:1(9Z)/14:0); PG(16:0/16:0); PGP(16:1(9Z)/14:0); Phosphate; Pyrophosphate; Tetradecanoyl-CoA ; Water

Reactions among these elements
1. Dihydroxyacetone phosphate + NADH => Glycerol 3-phosphate + NAD; enzyme: Glycerol-3-phosphate dehydrogenase [NAD(+)], cytoplasmic (GPD1)

References
PMID 16678169, PMID 21173190, PMID 22409430, PMID 16460752, PMID 24549054, PMID 7772607, PMID 14702039, PMID 17974005